# De Novo Triacylglycerol Biosynthesis TG(8:0/21:0/i-19:0) (SMP0037333, PW038236)

Organism: Homo sapiens
Category: Metabolite Pathway / Metabolic

## Summary
A triglyceride (TG, triacylglycerol, TAG, or triacylglyceride) is an ester derived from glycerol and three fatty acids. Triglycerides are the main constituents of body fat in humans and other animals, as well as vegetable fat. They are also present in the blood to enable the bidirectional transference of adipose fat and blood glucose from the liver, and are a major component of human skin oils. (Wikipedia) De novo biosynthesis of triglycerides is also known as the phosphatidic acid pathway, and it is mainly associated with the liver and adipose tissue. All membrane-localized enzymes are coloured dark green in the image. First, dihydroxyacetone phosphate (or glycerone phosphate) from glycolysis is used by the cytosolic enzyme glycerol-3-phosphate dehydrogenase [NAD(+)] to synthesize sn-glycerol 3-phosphate. Second, the mitochondrial outer membrane enzyme glycerol-3-phosphate acyltransferase esterifies an acyl-group to the sn-1 position of sn-glycerol 3-phosphate to form 1-acyl-sn-glycerol 3-phosphate (lysophosphatidic acid or LPA). The next three steps are localized to the endoplasmic reticulum membrane. The enzyme 1-acyl-sn-glycerol-3-phosphate acyltransferase converts LPA into phosphatidic acid (1,2-diacyl-sn-glycerol 3-phosphate) by esterifying an acyl-group to the sn-2 position of the glycerol backbone. Next, magnesium-dependent phosphatidate phosphatase catalyzes the conversion of phosphatidic acid into diacylglycerol. Last, the enzyme diacylglycerol O-acyltransferase synthesizes triacylglycerol from diacylglycerol and a fatty acyl-CoA.

## Proteins
Glycerol-3-phosphate acyltransferase 1, mitochondrial (GPAM, Q9HCL2); Glycerol-3-phosphate dehydrogenase [NAD(+)], cytoplasmic (GPD1, P21695); 1-acyl-sn-glycerol-3-phosphate acyltransferase alpha (AGPAT1, Q99943); Diacylglycerol O-acyltransferase 1 (DGAT1, O75907); Phosphatidate phosphatase LPIN1 (LPIN1, Q14693)

## Metabolites
Coenzyme A; DG(8:0/21:0/0:0); Dihydroxyacetone phosphate; Glycerol 3-phosphate; Heneicosanoyl-CoA; Hydrogen Ion; Isononadecanoyl-CoA; LPA(8:0/0:0); NAD; NADH; Octanoyl-CoA; PA(8:0/21:0); Phosphate; TG(8:0/21:0/i-19:0); Water

## Steps
1. NADH + Dihydroxyacetone phosphate + Hydrogen Ion => NAD + Glycerol 3-phosphate; catalysed by Glycerol-3-phosphate dehydrogenase [NAD(+)], cytoplasmic (GPD1)
2. Octanoyl-CoA + Glycerol 3-phosphate => Coenzyme A + LPA(8:0/0:0); catalysed by Glycerol-3-phosphate acyltransferase 1, mitochondrial (GPAM)
3. LPA(8:0/0:0) + Heneicosanoyl-CoA => Coenzyme A + PA(8:0/21:0); catalysed by 1-acyl-sn-glycerol-3-phosphate acyltransferase alpha (AGPAT1)
4. PA(8:0/21:0) + Water => Phosphate + DG(8:0/21:0/0:0); catalysed by Phosphatidate phosphatase LPIN1 (LPIN1)
5. Isononadecanoyl-CoA + DG(8:0/21:0/0:0) => Coenzyme A + TG(8:0/21:0/i-19:0); catalysed by Diacylglycerol O-acyltransferase 1 (DGAT1)

## Linked pathways
Glycolysis via Dihydroxyacetone phosphate

## References
PMID 18238778, PMID 21873652, PMID 16214399, PMID 8944226, PMID 24549054, PMID 7772607, PMID 14702039, PMID 17974005